AGORA2 Salmonella enterica subsp enterica serovar 4512i str CVM23701, a genome-scale metabolic model of Salmonella enterica subsp enterica serovar 4512i str CVM23701: subsystems with one or two reactions

Chlorocyclohexane and chlorobenzene degradation
- 2-Chloro-cis,cis-muconate + H+ <-> Hydrochloric Acid + trans-4-Carboxymethylenebut-2-en-4-olide in the cytosol. 2-chloro-2,5-dihydro-5-oxofuran-2-acetate lyase (decyclizing), encoded by WP_001129708.1.
- 2-Chloro-2,5-dihydro-5-oxofuran-2-acetate <-> 3-Chloro-cis,cis-muconate + H+ in the cytosol. (2R)-2-chloro-2,5-dihydro-5-oxofuran-2-acetate lyase (ring-opening), encoded by WP_001129708.1.

Toluene degradation
- (Hydroxymethylphenyl)succinyl-CoA + NAD+ <-> Benzoylsuccinyl-CoA + H+ + NADH in the cytosol. (3S)-3-Hydroxyacyl-CoA:NAD+ oxidoreductase, encoded by SE451236_RS00985 or SE451236_RS18310.
- 4-Methylmuconolactone <-> 3-Methylmuconolactone in the cytosol. 4-Carboxymethyl-4-methylbut-2-en-1,4-olide methylmutase, encoded by WP_000098736.1.

Carbon fixation pathways in prokaryotes
- 3-hydroxypropanoyl-CoA(4-) <-> H2O + acryloyl-CoA(4-) in the cytosol. 3-Hydroxypropionyl-CoA hydro-lyase, encoded by (SE451236_RS18310 or SE451236_RS00985) or (SE451236_RS15500 or WP_001069113.1).

alpha-Linolenic acid metabolism
- 8-[(1R,2R)-3-Oxo-2-{(Z)-pent-2-enyl}cyclopentyl]octanoate + NADP+ <-> 9(S),13(S)-12-Oxo-PDA + H+ + NADPH in the cytosol. 8-[(1R,2R)-3-oxo-2-{(Z)-pent-2-enyl}cyclopentyl]octanoate:NADP+ 4-oxidoreductase, encoded by WP_000814362.1.

Glycine, serine and threonine metabolism
- 2-Aminobut-2-enoate + H2O <-> 2-Oxobutanoate + Ammonium in the cytosol. 2-Aminobut-2-enoate aminohydrolase (spontaneous), encoded by SE451236_RS15830.

Phosphonate and phosphinate metabolism
- (2-Aminoethyl)phosphonate + Pyruvate -> L-alanine + Phosphonoacetaldehyde in the cytosol. 2 aminoethylphosphonate pyruvate transaminase (EC 2.6.1.37), encoded by SE451236_RS08260.

Atrazine degradation
- Biuret + H2O <-> Allophanate + Ammonium in the cytosol. biuret amidohydrolase, encoded by WP_000114987.1 or SE451236_RS03860.
- Biuret + H2O + H+ <-> CO2 + Ammonium + Urea in the cytosol. Biuret amidohydrolase, encoded by SE451236_RS03860 or WP_000114987.1.

Transport, extracellular
- Benzamide [extracellular space] <-> Benzamide [periplasm]. Benzamide diffusion extracellular to periplasm, no gene assigned.

Benzoate degradation
- cis-1,2-dihydroxycyclohexa-3,5-diene-1-carboxylate + NAD+ -> Catechol + CO2 + H+ + NADH in the cytosol. 1,2-dihydrodihydroxybenzoate dehydrogenase (EC 1.3.1.25), encoded by WP_000145522.1.
- 4-Carboxy-2-hydroxymuconate semialdehyde + H2O <-> 4-Carboxy-2-oxo-4-pentenoate + Formate + H+ in the cytosol. 4-Carboxy-2-hydroxymuconate semialdehyde Hydrolase, encoded by WP_001098914.1 or SE451236_RS16500.

C5-branched dibasic acid metabolism
- (3S)-Citryl-CoA <-> Acetyl-CoA + H+ + Oxaloacetate in the cytosol. (3S)-citryl-CoA oxaloacetate-lyase (acetyl-CoA-forming), encoded by WP_000478660.1 or SE451236_RS11970.

Oxidative phosphorylation
- 2 Ferrocytochrome C + Hydrogen peroxide + 2 H+ -> 2 Ferricytochrome c + 2 H2O in the cytosol. Cytochrome c peroxidase (EC 1.11.1.5), encoded by WP_000724476.1.
- H2O + Diphosphate -> H+ + 2 phosphate in the cytosol. Inorganic Diphosphatase (EC 3.6.1.1), encoded by (WP_000055079.1 or SE451236_RS05115) or WP_001231952.1.

Biosynthesis of siderophore group nonribosomal peptides
- H2O + Isochorismate -> 2,3-Dihydro-2,3-dihydroxybenzoate + Pyruvate in the cytosol. isochorismatase (EC 3.3.2.1), encoded by SE451236_RS09075 or WP_001007166.1.
- 2,3-Dihydro-2,3-dihydroxybenzoate + NAD+ <-> 2,3-Dihydroxybenzoate + H+ + NADH in the cytosol. 2,3-dihydro-2,3-dihydroxybenzoate dehydrogenase (EC 1.3.1.28), encoded by SE451236_RS09080.

Nicotine degradation
- 2,6-Dihydroxypseudooxynicotine + H2O <-> 2,6-Dihydroxypyridine + 4-Methylaminobutyrate + H+ in the cytosol. 2,6-dihydroxypseudooxynicotine hydrolase, encoded by WP_001098914.1 or SE451236_RS16500.
- 2,3-Dimethylmalate <-> Propionate + Pyruvate in the cytosol. 2,3-Dimethylmalate pyruvate-lyase, encoded by WP_000640013.1.

tRNA Charging
- L-Glutamyl-tRNA(Glu) + H+ + NADPH -> L-Glutamate 1-semialdehyde + NADP+ + tRNA (Glu) in the cytosol. glutamyl-tRNA reductase (EC 1.2.1.70), encoded by WP_000173208.1 or SE451236_RS14940.
- ATP + L-glutamate + tRNA (Glu) -> AMP + L-Glutamyl-tRNA(Glu) + Diphosphate in the cytosol. Glutamyl-tRNA synthetase (EC 6.1.1.17), encoded by SE451236_RS18455.

Inorganic ion metabolism
- Mercury + NADP+ <-> H+ + Hg2+ + NADPH in the cytosol. Hg:NADP+ oxidoreductase, encoded by SE451236_RS16625.

Xylene degradation
- 2-Hydroxy-6-oxo-7-methylocta-2,4-dienoate + H2O <-> H+ + Isobutyrate, 2-Methylpropanoate + 2-Oxopent-4-enoate in the cytosol. 2-Hydroxy-6-oxo-7-methylocta-2,4-dienoate acylhydrolase, encoded by WP_001098914.1 or SE451236_RS16500.
- Acetate + H+ + 2-Oxopent-4-enoate <-> 2-Hydroxy-6-oxo-hept-2,4-dienoate + H2O in the cytosol. 2-hydroxymuconic semi-aldehyde (m-xylene), encoded by WP_001098914.1 or SE451236_RS16500.

Arachidonic acid metabolism
- 5(S)-HPETE(1-) + 2 Reduced glutathione -> 5(S)-HETE + Oxidized glutathione + H2O in the cytosol. Glutathione Peroxidase (EC 1.11.1.9), encoded by WP_001181565.1 or SE451236_RS12730.

Histone phosphorylation
- Protein serine <-> [Protein]-D-serine in the cytosol. [Protein]-L-serine epimerase, encoded by WP_000201805.1 or SE451236_RS00240.
- ATP + Protein histidine -> ADP + H+ + Protein N-pros-phosphohistidine in the cytosol. ATP:protein-L-histidine N(pi)-phosphotransferase, encoded by SE451236_RS22505 or SE451236_RS18050 or WP_000095689.1.

Limonene and pinene degradation
- cis-2-Methyl-5-isopropylhexa-2,5-dienal + H2O + NAD+ <-> cis-2-Methyl-5-isopropylhexa-2,5-dienoic acid + 2 H+ + NADH in the cytosol. cis-2-Methyl-5-isopropylhexa-2,5-dienal dehydrogenase, encoded by SE451236_RS03200 or WP_001289141.1 or WP_000799940.1.
- H2O + NAD+ + trans-2-Methyl-5-isopropylhexa-2,5-dienal <-> 2 H+ + NADH + trans-2-Methyl-5-isopropylhexa-2,5-dienoic acid in the cytosol. trans-2-Methyl-5-isopropylhexa-2,5-dienal dehydrogenase, encoded by WP_001289141.1 or WP_000799940.1 or SE451236_RS03200.

Alkaloid synthesis
- N-methylputrescinium(2+) + O2 -> 1-methylpyrrolinium + Hydrogen peroxide + Ammonium in the cytosol. N-Methylputrescine:Oxygen Oxidoreductase (Deaminating) (EC 1.4.3.6), encoded by WP_001094307.1.

Naphthalene degradation
- 2-Methylnaphthalene + Fumarate -> Naphthyl-2-methyl-succinic acid in the cytosol. Spore photoproduct lyase (EC 4.1.99.-), encoded by WP_001076978.1.
- Naphthyl-2-methyl-succinic acid + Succinyl-CoA <-> Naphthyl-2-methyl-succinyl-CoA + Succinate in the cytosol. Acetyl-CoA:acetoacetyl-CoA transferase, alpha subunit (EC 2.8.3.8) (EC 2.8.3.-), encoded by SE451236_RS12810 and SE451236_RS12810.

D-Arginine and D-ornithine metabolism
- Ornithine <-> D-ornithinium(1+) in the cytosol. Ornithine racemase, encoded by SE451236_RS00985 or SE451236_RS18310.

Oxalate metabolism
- ATP + CoA + H+ + oxalate(2-) <-> AMP + oxalyl-CoA + Diphosphate in the cytosol. Oxalate:CoA ligase (AMP-forming) (EC 6.2.1.8), encoded by SE451236_RS16530.

Cyanoamino acid metabolism
- (Z)-Phenylacetaldehyde oxime <-> Benzyl cyanide + H2O in the cytosol. (Z)-phenylacetaldehyde-oxime hydro-lyase, encoded by SE451236_RS04260 or SE451236_RS15065.

Aminophosphonate metabolism
- H2O + Phosphonoacetaldehyde -> Acetaldehyde + phosphate in the cytosol. phosphonoacetaldehyde hydrolase (EC 3.11.1.1), encoded by WP_001526311.1 or SE451236_RS08265.

CoA catabolism
- H2O + pantetheine -> cysteaminium + (R)-Pantothenate in the cytosol. (R)-Pantetheine Amidohydrolase (EC 3.5.1.92), encoded by WP_000368454.1 or SE451236_RS12555.
- N-[(R)-pantothenoyl]-L-cysteinate + ATP <-> N-((R)-4-Phosphopantothenoyl)-L-cysteine + ADP + H+ in the cytosol. ATP:Pantothenate 4-Phosphotransferase (EC 2.7.1.33), encoded by SE451236_RS00200.

Lipoate metabolism
- ATP + Lipoate <-> lipoyl-AMP(1-) + Diphosphate in the cytosol. RE1944 (EC 2.3.1.65), encoded by SE451236_RS05940 or SE451236_RS05935.

Phosphatidylinositol phosphate metabolism
- H2O + 1-phosphatidyl-1D-myo-inositol 3-phosphate(3-) <-> 1-phosphatidyl-1D-myo-inositol(1-) + phosphate in the cytosol. RE3270C, encoded by WP_000106848.1.

Carbon fixation in photosynthetic organisms
- H2O + Sedoheptulose 1,7-bisphosphate -> phosphate + Sedoheptulose 7-phosphate in the cytosol. Sedoheptulose 1,7-bisphosphate 1-phosphohydrolase, encoded by SE451236_RS16730.

Isoquinoline alkaloid biosynthesis
- S-Adenosyl-L-methionine + Phospholipid olefinic fatty acid <-> S-Adenosyl-L-homocysteine + H+ + Phospholipid methylene fatty acid in the cytosol. S-Adenosyl-L-methionine:unsaturated-phospholipid methyltransferase, encoded by SE451236_RS01045.

Bile acid synthesis
- NAD+ + 5beta-cholestane-3alpha,7alpha,26-triol <-> H+ + NADH + 3alpha,7alpha-dihydroxy-5beta-cholestan-26-al in the cytosol. Alcohol Dehydrogenase Bile Acid Biosynthesis, encoded by WP_000152563.1 or WP_000864924.1 or SE451236_RS13870 or SE451236_RS14805 or WP_001058724.1 or SE451236_RS05470.